Cardiolipin Biosynthesis CL(18:1(9Z)/16:0/18:0/14:0) (SMP0291525)

Organism: Mus musculus
Category: Metabolite Pathway / Metabolic

Description:
Cardiolipin (CL) is an important component of the inner mitochondrial membrane where it constitutes about 20% of the total lipid composition. It is essential for the optimal function of numerous enzymes that are involved in mitochondrial energy metabolism (Wikipedia). Cardiolipin biosynthesis occurs mainly in the mitochondria, but there also exists an alternative synthesis route for CDP-diacylglycerol that takes place in the endoplasmic reticulum. This second route may supplement this pathway. All membrane-localized enzymes are coloured dark green in the image. First, dihydroxyacetone phosphate (or glycerone phosphate) from glycolysis is used by the cytosolic enzyme glycerol-3-phosphate dehydrogenase [NAD(+)] to synthesize sn-glycerol 3-phosphate. Second, the mitochondrial outer membrane enzyme glycerol-3-phosphate acyltransferase esterifies an acyl-group to the sn-1 position of sn-glycerol 3-phosphate to form 1-acyl-sn-glycerol 3-phosphate (lysophosphatidic acid or LPA). Third, the enzyme 1-acyl-sn-glycerol-3-phosphate acyltransferase converts LPA into phosphatidic acid (PA or 1,2-diacyl-sn-glycerol 3-phosphate) by esterifying an acyl-group to the sn-2 position of the glycerol backbone. PA is then transferred to the inner mitochondrial membrane to continue cardiolipin synthesis. Fourth, magnesium-dependent phosphatidate cytidylyltransferase catalyzes the conversion of PA into CDP-diacylglycerol. Fifth, CDP-diacylglycerol--glycerol-3-phosphate 3-phosphatidyltransferase synthesizes phosphatidylglycerophosphate (PGP). Sixth, phosphatidylglycerophosphatase and protein-tyrosine phosphatase dephosphorylates PGP to form phosphatidylglycerol (PG). Last, cardiolipin synthase catalyzes the synthesis of cardiolipin by transferring a phosphatidyl group from a second CDP-diacylglycerol to PG. It requires a divalent metal cation cofactor.

References:
PMID 3027100, PMID 3755721, PMID 3015943, PMID 1721057, PMID 16682971, PMID 16141072